A KEGG organism pathway
Organism: Acidovorax sp. FHTAMBA (Prokaryotes > Bacteria > Betaproteobacteria > Acidovorax)
Genes are placed on KEGG's reference pathway by orthology. The organism may not use every step.
Only part of this genome's gene assignments is listed here.

## Reaction sequence 1 (genes listed for only part of it)
(1) Nitrate => Nitrite. Reaction R00791 or R00794 or R00796 or R00798.
(2) Nitrite => Ammonia. Ammonia + 3 NAD+ + 2 H2O <=> Nitrite + 3 NADH + 3 H+ (R00787, EC 1.7.1.4). Catalysed by nitrite reductase [NAD(P)H] large subunit: nirB (AAFF19_16970). Alternatively: Ammonia + 3 NADP+ + 2 H2O <=> Nitrite + 3 NADPH + 3 H+ (R00789, EC 1.7.1.4). Catalysed by nitrite reductase [NAD(P)H] large subunit: nirB.

## Further reactions
* L-Glutamate <=> Ammonia. L-Glutamate + NADP+ + H2O <=> 2-Oxoglutarate + Ammonia + NADPH + H+ (R00248, EC 1.4.1.4). Catalysed by glutamate dehydrogenase (NADP+): gdhA (AAFF19_07835).

## Other genes on the map
* ntrB (AAFF19_16870): nitrate/nitrite transport system permease protein [K15577]

The pathway described above: Nitrogen metabolism - Acidovorax sp. FHTAMBA
KEGG pathway acix00910
Class: Metabolism > Energy metabolism

## Modules complete in this genome
* Assimilatory nitrate reduction, nitrate => ammonia (M00531)
